One subsystem of 1423763.3 (emmamglass/ProbioticsAndWomensHealth), a genome-scale metabolic model of Lactobacillus kalixensis DSM 16043: 10 reactions and 5 genes.
The model file names no subsystems; reactions are grouped by the subsystem or pathway that their identifiers have in BiGG, VMH, KEGG or MetaCyc, so a group may be only a fragment of its pathway.
The model names genes by KEGG entries, such as aui:APT62_02020. These are probably homologs, not this organism's own genes.

- Pyridoxol + O2 → Pyridoxal + H2O2 in the cytosol. Pyridoxine:oxygen oxidoreductase (deaminating) (EC 1.1.3.12, 1.4.3.5), encoded by aui:APT62_02020 or carn:FPV25_05440.
- ATP + Pyridoxal ⇌ ADP + Pyridoxal phosphate + H+ in the cytosol. Rxnbwi-11.D (EC 2.7.1.35), encoded by laf:SD55_1022.
- PM + H2O + O2 → NH3 + H2O2 + Pyridoxal in the cytosol. Pyridoxamine:oxygen oxidoreductase (deaminating) (EC 1.4.3.5), encoded by aui:APT62_02020 or carn:FPV25_05440.
- ATP + Pyridoxol ⇌ ADP + H+ + Pyridoxine phosphate in the cytosol. 2.7.1.35 (Plastidal) (EC 2.7.1.-), encoded by laf:SD55_1022.
- Pyridoxine phosphate + O2 → Pyridoxal phosphate + H2O2 in the cytosol. 1.4.3.5 (Plastidal), encoded by aui:APT62_02020 or carn:FPV25_05440.
- ATP + PM ⇌ ADP + H+ + Pyridoxamine phosphate in the cytosol. 2.7.1.35 (Plastidal), encoded by laf:SD55_1022.
- Pyridoxamine phosphate + H2O + O2 → NH3 + Pyridoxal phosphate + H2O2 in the cytosol. 1.4.3.5 (Plastidal), encoded by aui:APT62_02020 or carn:FPV25_05440.
- 4-(Phosphonooxy)-threonine + H2O → 4-Hydroxy-L-threonine + Phosphate in the cytosol. O-Phospho-4-hydroxy-L-threonine phospho-lyase (adding water) (EC 4.2.3.1), encoded by lac:LBA1214.
- NAD + 4-(Phosphonooxy)-threonine ⇌ 2-Amino-3-oxo-4-phosphonooxybutyrate + NADH + H+ in the cytosol. NAD-dependent threonine 4-phosphate dehydrogenase (EC 1.1.1.262), encoded by rhj:HZY79_12550.
- H+ + 2-Amino-3-oxo-4-phosphonooxybutyrate → 3-Amino-2-oxopropyl phosphate + CO2 in the cytosol. rxn05116, encoded by rhj:HZY79_12550.

Subsystem: Vitamin B6 metabolism